Transport, Golgi membrane in Yarrowia lipolytica CLIB122
Subsystem of Model Exported from COBRA Toolbox (Ampholyt/ppa-yli-comparison), a genome-scale metabolic model of Yarrowia lipolytica CLIB122. It holds 6 reactions.

1. H2O transport, cytoplasm-Golgi membrane
   H2O (m32) ⇌ H2O (m1619)  (cytoplasm)

2. phosphate transport, cytoplasm-Golgi membrane
   phosphate (m35) ⇌ phosphate (m1620)  (cytoplasm)

3. H+ transport, cytoplasm-Golgi membrane
   H+_p+1 (m10) ⇌ H+_p+1 (m871)  (cytoplasm)

4. carbon dioxide transport, cytoplasm-Golgi membrane
   CO2 (m82) ⇌ CO2 (m873)  (cytoplasm)

5. ATP transport, cytoplasm-Golgi membrane
   ATP (m141) ⇌ ATP (m1621)  (cytoplasm)

6. ADP transport, cytoplasm-Golgi membrane
   ADP (m143) ⇌ ADP (m1622)  (cytoplasm)